One subsystem of AGORA2 Streptococcus pneumoniae GA47597, a genome-scale metabolic model of Streptococcus pneumoniae GA47597, version 2.01: 3 reactions.

1. beta-glucuronidase, hyaluronan degradation, EC 3.2.1.31
   H2O + hyaluronan -> D-glucuronate + hyaluronan degradation product 1  (extracellular space)

2. beta-N-acetylhexosaminidase, hyaluronan degradation, EC 3.2.1.52
   H2O + hyaluronan degradation product 1 -> N-acetyl-D-glucosamine + hyaluronan biosynthesis, precursor 1  (extracellular space)

3. beta-glucuronidase, hyaluronan degradation, EC 3.2.1.31
   2 H2O + hyaluronan biosynthesis, precursor 1 -> N-acetyl-D-glucosamine + D-glucuronate  (extracellular space)

Subsystem: Hyaluronan metabolism